GPB:bin_000082 (msysbio/microbetag): Arginine and proline metabolism
Organism: an organism or community that the file does not name
22 reactions and 19 genes.
The model file names no subsystems; reactions are grouped by the subsystem or pathway that their identifiers have in BiGG, VMH, KEGG or MetaCyc, so a group may be only a fragment of its pathway.

1. Acetylornithine transaminase (ACOTA), EC 2.6.1.11
   N2-Acetyl-L-ornithine + 2-Oxoglutarate ⇌ N-Acetyl-L-glutamate 5-semialdehyde + L-Glutamate  (cytosol)
   Genes: GPB_bin_000082_GPB_bin_000082_contig_000001_1280

2. N-acetyl-g-glutamyl-phosphate reductase (AGPR), EC 1.2.1.38
   N-Acetyl-L-glutamate 5-semialdehyde + NADP+ + Phosphate ⇌ N-Acetyl-L-glutamyl 5-phosphate + H+ + NADPH  (cytosol)
   Genes: GPB_bin_000082_GPB_bin_000082_contig_000001_1283

3. N-acetylglutamate synthase (ACGS), EC 2.3.1.1
   Acetyl-CoA + L-Glutamate → N-Acetyl-L-glutamate + CoA + H+  (cytosol)
   Genes: GPB_bin_000082_GPB_bin_000082_contig_000001_1282

4. Acetylglutamate kinase (ACGK), EC 2.7.2.8
   N-Acetyl-L-glutamate + ATP → N-Acetyl-L-glutamyl 5-phosphate + ADP  (cytosol)
   Genes: GPB_bin_000082_GPB_bin_000082_contig_000001_1281

5. Glutamate 5-kinase (GLU5K), EC 2.7.2.11
   ATP + L-Glutamate → ADP + L-Glutamate 5-phosphate  (cytosol)
   Genes: GPB_bin_000082_GPB_bin_000082_contig_000001_1327

6. Glutamate-5-semialdehyde dehydrogenase (G5SD), EC 1.2.1.41
   L-Glutamate 5-phosphate + H+ + NADPH → L-Glutamate 5-semialdehyde + NADP+ + Phosphate  (cytosol)
   Genes: GPB_bin_000082_GPB_bin_000082_contig_000001_1326

7. L-glutamate 5-semialdehyde dehydratase (spontaneous) (G5SADs)
   L-Glutamate 5-semialdehyde → 1-Pyrroline-5-carboxylate + H2O + H+  (cytosol)
   Genes: none (spontaneous)

8. Pyrroline-5-carboxylate reductase (P5CR), EC 1.5.1.2
   1-Pyrroline-5-carboxylate + 2 H+ + NADPH → NADP+ + L-Proline  (cytosol)
   Genes: GPB_bin_000082_GPB_bin_000082_contig_000001_2613

9. Pyrroline-5-carboxylate reductase(nadh) (P5CRx), EC 1.5.1.2, 1.5.99.8
   1-Pyrroline-5-carboxylate + 2 H+ + NADH → NAD+ + L-Proline  (cytosol)
   Genes: GPB_bin_000082_GPB_bin_000082_contig_000001_2613

10. Adenosylmethionine decarboxylase (ADMDC), EC 4.1.1.50
   S-Adenosyl-L-methionine + H+ → S-Adenosylmethioninamine + CO2  (cytosol)
   Genes: GPB_bin_000082_GPB_bin_000082_contig_000001_1048

11. Spermidine synthase (SPMS), EC 2.5.1.16
   S-Adenosylmethioninamine + Putrescine → 5-Methylthioadenosine + H+ + Spermidine  (cytosol)
   Genes: GPB_bin_000082_GPB_bin_000082_contig_000001_1050

12. Methylthioadenosine nucleosidase (MTAN), EC 3.2.2.16, 3.2.2.9
   5-Methylthioadenosine + H2O → 5-Methylthio-D-ribose + Adenine  (cytosol)
   Genes: GPB_bin_000082_GPB_bin_000082_contig_000001_1716

13. 5-methylthioribose kinase (MTRK), EC 2.7.1.100
   5-Methylthio-D-ribose + ATP → 5-Methylthio-5-deoxy-D-ribose 1-phosphate + ADP + H+  (cytosol)

14. 5-methylthioribose-1-phosphate isomerase (MTRI), EC 5.3.1.23
   5-Methylthio-5-deoxy-D-ribose 1-phosphate ⇌ 5-Methylthio-5-deoxy-D-ribulose 1-phosphate  (cytosol)

15. Carbamoyl-phosphate synthase (glutamine-hydrolysing) (CBPS), EC 6.3.5.5
   2 ATP + L-Glutamine + H2O + Bicarbonate → 2 ADP + Carbamoyl phosphate + L-Glutamate + 2 H+ + Phosphate  (cytosol)
   Genes: GPB_bin_000082_GPB_bin_000082_contig_000001_2139 or GPB_bin_000082_GPB_bin_000082_contig_000001_2307 or (GPB_bin_000082_GPB_bin_000082_contig_000001_2139 and GPB_bin_000082_GPB_bin_000082_contig_000001_2140) or (GPB_bin_000082_GPB_bin_000082_contig_000001_2140 and GPB_bin_000082_GPB_bin_000082_contig_000001_2307)

16. Ornithine carbamoyltransferase (OCBT), EC 2.1.3.3
   Carbamoyl phosphate + Ornithine ⇌ L-Citrulline + H+ + Phosphate  (cytosol)
   Genes: GPB_bin_000082_GPB_bin_000082_contig_000001_1279

17. Argininosuccinate synthase (ARGSS), EC 6.3.4.5
   L-Aspartate + ATP + L-Citrulline → AMP + N(omega)-(L-Arginino)succinate + H+ + Diphosphate  (cytosol)
   Genes: GPB_bin_000082_GPB_bin_000082_contig_000001_1285

18. Argininosuccinate lyase (ARGSL), EC 4.3.2.1
   N(omega)-(L-Arginino)succinate ⇌ L-Arginine + Fumarate  (cytosol)
   Genes: GPB_bin_000082_GPB_bin_000082_contig_000001_1284

19. Arginine decarboxylase (ARGDC), EC 4.1.1.19
   L-Arginine + H+ → Agmatine + CO2  (cytosol)
   Genes: GPB_bin_000082_GPB_bin_000082_contig_000001_1049

20. Agmatinase (AGMT), EC 3.5.3.11
   Agmatine + H2O → Putrescine + Urea  (cytosol)
   Genes: GPB_bin_000082_GPB_bin_000082_contig_000001_1051

21. Ornithine Decarboxylase (ORNDC), EC 4.1.1.17
   H+ + Ornithine → CO2 + Putrescine  (cytosol)
   Genes: GPB_bin_000082_GPB_bin_000082_contig_000001_1049

22. Succinate-semialdehyde dehydrogenase (NADP) (SSALy), EC 1.2.1.16, 1.2.1.79
   H2O + NADP+ + Succinic semialdehyde → 2 H+ + NADPH + Succinate  (cytosol)
   Genes: GPB_bin_000082_GPB_bin_000082_contig_000001_1609